One subsystem of AGORA 1.03 Clostridium botulinum F str. 230613, a genome-scale metabolic model of Clostridium botulinum F str. 230613: 8 reactions and 5 genes.

- CO2 + glycolaldehyde => H+ + 3-hydroxypyruvate in the cytosol. Glycoaldehyde:CO2 ligase, encoded by g.3249.peg.65.
- ATP + D-glycerate => D-Glycerate 2-phosphate + ADP + H+ in the cytosol. Glycerate Kinase (EC 2.7.1.165, 2.7.1.31), encoded by g.3249.peg.739.
- 2-phosphonatoglycolate(3-) + H2O => glycolate + phosphate in the cytosol. Phosphoglycolate Phosphatase (EC 3.1.3.18), encoded by g.3249.peg.3167.
- glycolate + O2 => glyoxylate + Hydrogen peroxide in the cytosol. Glycolate oxidase (EC 1.1.3.15), encoded by g.3249.peg.924.
- glyoxylate + H2O + NAD+ => 2 H+ + NADH + oxalate(2-) in the cytosol. Glyoxylate Oxidase, encoded by g.3249.peg.698.
- glycolate + Ubiquinone-8 => glyoxylate + Ubiquinol-8 in the cytosol. Glycolate oxidase, encoded by g.3249.peg.924.
- glycolate + Menaquinone 8 => glyoxylate + Menaquinol 8 in the cytosol. Glycolate oxidase, encoded by g.3249.peg.924.
- 2-Demethylmenaquinone 8 + glycolate => 2-Demethylmenaquinol 8 + glyoxylate in the cytosol. Glycolate oxidase, encoded by g.3249.peg.924.

Subsystem: Glyoxylate and dicarboxylate metabolism